Ubiquinone and other terpenoid-quinone biosynthesis in an organism or community that the file does not name
Subsystem of Glutamicibacter_sp_S15_bc15_testmultiplegenomes (TheMEMOLab/SalmonMicrobialGenomeAtlas_SMGA), a genome-scale metabolic model of an organism or community that the file does not name. It holds 18 reactions and 7 genes.

1. Chorismate pyruvate lyase (CHRPL), EC 4.1.3.40
   chorismate => 4-hydroxybenzoate + Pyruvate  (cytosol)

2. Hydroxybenzoate octaprenyltransferase (HBZOPT), EC 2.5.1.39
   4-hydroxybenzoate + all-trans-Octaprenyl diphosphate => 3-Octaprenyl-4-hydroxybenzoate + Diphosphate  (cytosol)

3. Octaprenyl-hydroxybenzoate decarboxylase (OPHBDC), EC 4.1.1.98
   3-Octaprenyl-4-hydroxybenzoate + H+ => 2-Octaprenylphenol + CO2  (cytosol)

4. 2-Octaprenylphenol hydroxylase (anaerobic) (OPHHX3)
   2-Octaprenylphenol + 2 ATP + 3 H2O + NAD+ => 2-Octaprenyl-6-hydroxyphenol + 2 ADP + 3 H+ + NADH + 2 phosphate  (cytosol)

5. 2-octaprenyl-6-hydroxyphenol methylase (OHPHM), EC 2.1.1.222
   2-Octaprenyl-6-hydroxyphenol + S-Adenosyl-L-methionine => 2-Octaprenyl-6-methoxyphenol + S-Adenosyl-L-homocysteine + H+  (cytosol)

6. 2-octaprenyl-6-methoxyphenol hydroxylase (anaerobic) (OMPHHX3)
   2-Octaprenyl-6-methoxyphenol + 2 ATP + 3 H2O + NAD+ => 2-Octaprenyl-6-methoxy-1,4-benzoquinol + 2 ADP + 3 H+ + NADH + 2 phosphate  (cytosol)

7. 2-Octaprenyl-6-methoxy-benzoquinol methylase (OMBZLM), EC 2.1.1.201
   2-Octaprenyl-6-methoxy-1,4-benzoquinol + S-Adenosyl-L-methionine => 2-Octaprenyl-3-methyl-6-methoxy- 1,4-benzoquinol + S-Adenosyl-L-homocysteine + H+  (cytosol)

8. 2-Octaprenyl-3-methyl-6-methoxy-1,4-benzoquinol hydroxylase (anaerobic) (OMMBLHX3)
   2-Octaprenyl-3-methyl-6-methoxy- 1,4-benzoquinol + 2 ATP + 3 H2O + NAD+ => 2-Octaprenyl-3-methyl-5-hydroxy-6-methoxy-1,4-benzoquinol + 2 ADP + 3 H+ + NADH + 2 phosphate  (cytosol)

9. 3-Dimethylubiquinonol 3-methyltransferase (DMQMT), EC 2.1.1.64
   2-Octaprenyl-3-methyl-5-hydroxy-6-methoxy-1,4-benzoquinol + S-Adenosyl-L-methionine => S-Adenosyl-L-homocysteine + H+ + Ubiquinol-8  (cytosol)

10. isochorismate synthase (ICHORS), EC 5.4.4.2
   chorismate <=> Isochorismate  (cytosol)
   Genes: Glutamicibacter_sp._S15_bc15__testmultiplegenomes.RAST.CDS.3303 or Glutamicibacter_sp._S15_bc15__testmultiplegenomes.RAST.CDS.3303

11. 2-succinyl-5-enolpyruvyl-6-hydroxy-3-cyclohexene-1-carboxylic-acid synthase (SEPHCHS)
   2-Oxoglutarate + H+ + Isochorismate => 2-Succinyl-5-enolpyruvyl-6-hydroxy-3-cyclohexene-1-carboxylate + CO2  (cytosol)
   Genes: Glutamicibacter_sp._S15_bc15__testmultiplegenomes.RAST.CDS.3307

12. 2-succinyl-6-hydroxy-2,4-cyclohexadiene-1-carboxylate synthase (SHCHCS3), EC 4.2.99.20
   2-Succinyl-5-enolpyruvyl-6-hydroxy-3-cyclohexene-1-carboxylate => 2-Succinyl-6-hydroxy-2,4-cyclohexadiene-1-carboxylate + Pyruvate  (cytosol)

13. O-succinylbenzoate-CoA synthase (SUCBZS), EC 4.2.1.113
   2-Succinyl-6-hydroxy-2,4-cyclohexadiene-1-carboxylate => H2O + o-Succinylbenzoate  (cytosol)
   Genes: Glutamicibacter_sp._S15_bc15__testmultiplegenomes.RAST.CDS.3309

14. o-succinylbenzoate-CoA ligase (SUCBZL), EC 6.2.1.26
   ATP + CoA + o-Succinylbenzoate => AMP + Diphosphate + O-Succinylbenzoyl-CoA  (cytosol)
   Genes: Glutamicibacter_sp._S15_bc15__testmultiplegenomes.RAST.CDS.3346

15. 1,4-dihydroxy-2-naphthoyl-CoA synthase (DHNAS)
   H+ + O-Succinylbenzoyl-CoA => 1,4-Dihydroxy-2-naphthoyl-CoA + H2O  (cytosol)
   Genes: Glutamicibacter_sp._S15_bc15__testmultiplegenomes.RAST.CDS.3345

16. naphthoate synthase (NPHS), EC 4.1.3.36
   O-Succinylbenzoyl-CoA => CoA + 1,4-Dihydroxy-2-naphthoate  (cytosol)
   Genes: Glutamicibacter_sp._S15_bc15__testmultiplegenomes.RAST.CDS.3345

17. 1,4-dihydroxy-2-naphthoate octaprenyltransferase (DHNAOT4), EC 2.5.1.74
   1,4-Dihydroxy-2-naphthoate + H+ + all-trans-Octaprenyl diphosphate => 2-Demethylmenaquinol 8 + CO2 + Diphosphate  (cytosol)
   Genes: Glutamicibacter_sp._S15_bc15__testmultiplegenomes.RAST.CDS.3347

18. S-adenosylmethione:2-demthylmenaquinole methyltransferase (menaquinone 8) (AMMQLT8), EC 2.1.1.163
   2-Demethylmenaquinol 8 + S-Adenosyl-L-methionine => S-Adenosyl-L-homocysteine + H+ + Menaquinol 8  (cytosol)
   Genes: Glutamicibacter_sp._S15_bc15__testmultiplegenomes.RAST.CDS.640